One subsystem of 28091.9 (emmamglass/PATHGENN), a genome-scale metabolic model of Neisseria weaveri: 8 reactions and 9 genes.
The model file names no subsystems; reactions are grouped by the subsystem or pathway that their identifiers have in BiGG, VMH, KEGG or MetaCyc, so a group may be only a fragment of its pathway.
Identifiers like ctc:CTC_01387 are KEGG genes, often of other species, which seem to stand in for this genome's matching genes.

reaction | equation | compartment | EC | gene rule | PMID
Butanoyl-CoA:oxygen 2-oxidoreductase | Butyryl-CoA + FAD <=> Crotonyl-CoA + FADH2 | cytosol | 1.3.3.6, 1.3.8.1, 1.3.99.- | ctc:CTC_01387 or sphz:E3D81_05400 | -
Probable Enoyl-Coa Hydratase/Isomerase | H2O + Crotonyl-CoA <=> (S)-3-Hydroxybutyryl-CoA | cytosol | 4.2.1.-, 4.2.1.17, 4.2.1.55 | dex:HWD60_13890 | -
primary_alcohol:NAD+ oxidoreductase | 1-Alcohol + NAD <=> NADH + H+ + RCHO | cytosol | 1.1.1.1, 1.1.1.71 | nwe:SAMEA3174300_1246 or nwe:SAMEA3174300_1348 or pca:Pcar_2506 or std:SPPN_10495 | -
Aldehyde:NAD+ oxidoreductase | RCHO + H2O + NAD <=> Fatty acid + NADH + 2 H+ | cytosol | 1.2.1.3, 1.2.1.5 | nwe:SAMEA3174300_1081 | -
Acetyl-Coa C-Acyltransferase, Putative / 3-Ketoacyl-Coa Thiolase, Putative | 2 Acetyl-CoA <=> CoA + Acetoacetyl-CoA | cytosol | 2.3.1.9 | nwe:SAMEA3174300_0902 | -
Lauroyl-CoA:(acceptor) 2,3-oxidoreductase | FADH2 + (2E)-Dodecenoyl-CoA => Lauroyl-CoA + FAD | cytosol | 1.3.3.6, 1.3.99.-, 1.3.99.13 | sphz:E3D81_05400 | -
Octanoyl-CoA:oxygen 2-oxidoreductase | FADH2 + (2E)-Octenoyl-CoA => Octanoyl-CoA + FAD | cytosol | 1.3.3.6, 1.3.99.-, 1.3.99.13 | sphz:E3D81_05400 | -
Decanoyl-CoA:(acceptor) 2,3-oxidoreductase | FADH2 + (2E)-Decenoyl-CoA => Decanoyl-CoA + FAD | cytosol | 1.3.3.6, 1.3.99.-, 1.3.99.13 | sphz:E3D81_05400 | -

Genes: ctc:CTC_01387, sphz:E3D81_05400, nwe:SAMEA3174300_1081, nwe:SAMEA3174300_1246, nwe:SAMEA3174300_1348, pca:Pcar_2506, std:SPPN_10495, dex:HWD60_13890, nwe:SAMEA3174300_0902

Subsystem: Fatty Acid Degradation